A KEGG organism pathway
Organism: Burkholderia pseudomultivorans (Prokaryotes > Bacteria > Betaproteobacteria > Burkholderia) (part 8 of 11)
Derived from the reference map by orthology, which does not show that the pathway is active here.

Further reactions
* Pyruvate <=> Acetate. Pyruvate + Ubiquinone + H2O <=> Acetate + Ubiquinol + CO2 (R03145, EC 1.2.5.1). Catalysed by pyruvate dehydrogenase (quinone): WS57_11660, WS57_15860.
* L-Cysteine + [Enzyme]-cysteine <=> [Enzyme]-S-sulfanylcysteine. [Enzyme]-cysteine + L-Cysteine <=> [Enzyme]-S-sulfanylcysteine + L-Alanine (R07460, EC 2.8.1.7). Catalysed by cysteine desulfurase: WS57_06510, WS57_10310, WS57_29215.
* Sulfoacetaldehyde <=> Acetyl phosphate. Sulfoacetaldehyde + Orthophosphate <=> Acetyl phosphate + Sulfite (R05651, EC 2.3.3.15). Catalysed by sulfoacetaldehyde acetyltransferase: WS57_08220.
* Taurine <=> Sulfoacetaldehyde. Taurine + H2O + 2 Ferricytochrome c <=> Sulfoacetaldehyde + Ammonia + 2 Ferrocytochrome c + 2 H+ (R01685, EC 1.4.2.-). Catalysed by taurine dehydrogenase small subunit: WS57_08215; taurine dehydrogenase large subunit: WS57_08270.
* Phosphoenolpyruvate <=> Pyruvate. Nucleoside triphosphate + Pyruvate <=> NDP + Phosphoenolpyruvate (R02320, EC 2.7.1.40). Catalysed by pyruvate kinase: WS57_02860, WS57_31910.
* Oxaloacetate <=> L-Aspartate. L-Aspartate + H2O + Oxygen <=> Oxaloacetate + Ammonia + Hydrogen peroxide (R00357, EC 1.4.3.16). Catalysed by L-aspartate oxidase: WS57_31310.
* 2-Oxoglutarate <=> Succinyl-CoA. 2-Oxoglutarate + CoA + NAD+ <=> Succinyl-CoA + CO2 + NADH + H+ (R08549, EC 1.2.1.105). Catalysed by 2-oxoglutarate dehydrogenase E1 component: sucA; dihydrolipoyl dehydrogenase: WS57_16585, WS57_26025, WS57_29265; 2-oxoglutarate dehydrogenase E2 component (dihydrolipoamide succinyltransferase): WS57_26020.
* D-Glutamate <=> D-Glutamine. D-Glutamine + H2O <=> D-Glutamate + Ammonia (R01579, EC 3.5.1.2). Catalysed by glutaminase: WS57_03240.
* L-Glutamine <=> D-Glutamine (R00579, EC 5.1.1.10). Catalysed by amino-acid racemase: WS57_29305.
* (3S)-Citramalyl-CoA <=> (S)-2-Methylmalate. Succinyl-CoA + (S)-2-Methylmalate <=> Succinate + (3S)-Citramalyl-CoA (R03154, EC 2.8.3.22). Catalysed by itaconate CoA-transferase: WS57_16950.
* trans,trans-Farnesyl diphosphate <=> Squalene. 2 trans,trans-Farnesyl diphosphate + NADPH + H+ <=> Squalene + 2 Diphosphate + NADP+ (R06223, EC 2.5.1.21). Catalysed by farnesyl-diphosphate farnesyltransferase: WS57_03525, WS57_07100.
* Long-chain acyl-[acyl-carrier protein] <=> 5'-Methylthioadenosine. Acyl-[acyl-carrier protein] + S-Adenosyl-L-methionine <=> Acyl-carrier protein + 5'-Methylthioadenosine + N-Acyl-L-homoserine lactone (R08940, EC 2.3.1.184). Catalysed by acyl homoserine lactone synthase: WS57_04665.
* Succinate semialdehyde <=> 2,4-Dihydroxyhept-2-enedioate. Succinate semialdehyde + Pyruvate <=> 2,4-Dihydroxyhept-2-enedioate (R01647, EC 4.1.2.52). Catalysed by 4-hydroxy-2-oxoheptanedioate aldolase: WS57_07235.
* 2-Hydroxy-2,4-pentadienoate <=> 2-Hydroxy-6-oxonona-2,4-diene-1,9-dioate. 2-Hydroxy-2,4-pentadienoate + Succinate <=> 2-Hydroxy-6-oxonona-2,4-diene-1,9-dioate + H2O (R02603, EC 3.7.1.14). Catalysed by 2-hydroxy-6-oxonona-2,4-dienedioate hydrolase: WS57_03010, WS57_12785, WS57_14640.
* 2-Hydroxy-2,4-pentadienoate <=> 2-Hydroxy-6-oxoocta-2,4,7-trienoate. 2-Hydroxy-6-oxoocta-2,4,7-trienoate + H2O <=> 2-Hydroxy-2,4-pentadienoate + Acrylic acid (R05362, EC 3.7.1.9). Catalysed by 2-hydroxymuconate-semialdehyde hydrolase: WS57_12140.
* 2-Hydroxy-6-oxoocta-2,4,7-trienoate <=> 3-Vinylcatechol. 3-Vinylcatechol + Oxygen <=> 2-Hydroxy-6-oxoocta-2,4,7-trienoate (R05404, EC 1.13.11.2). Catalysed by catechol 2,3-dioxygenase: WS57_12180.
* 2-Methylpropanoyl-CoA <=> 2-Methylprop-2-enoyl-CoA. 2-Methylpropanoyl-CoA + Acceptor <=> 2-Methylprop-2-enoyl-CoA + Reduced acceptor (R02661, EC 1.3.8.7). Catalysed by acyl-CoA dehydrogenase: WS57_07360, WS57_08125, WS57_12315, WS57_16900, WS57_16930, WS57_26815, WS57_34860.
* 2-Methylprop-2-enoyl-CoA <=> (S)-3-Hydroxyisobutyryl-CoA. 2-Methylprop-2-enoyl-CoA + H2O <=> (S)-3-Hydroxyisobutyryl-CoA (R04224, EC 4.2.1.17). Catalysed by enoyl-CoA hydratase: WS57_20150.
* (S)-3-Hydroxyisobutyrate <=> (S)-Methylmalonate semialdehyde. (S)-3-Hydroxyisobutyrate + NAD+ <=> (S)-Methylmalonate semialdehyde + NADH + H+ (R05066, EC 1.1.1.31). Catalysed by 3-hydroxyisobutyrate dehydrogenase: WS57_03140, WS57_08380, WS57_17200, WS57_28460.
* (S)-Methylmalonate semialdehyde <=> Propanoyl-CoA. (S)-Methylmalonate semialdehyde + CoA + NAD+ <=> Propanoyl-CoA + CO2 + NADH + H+ (R00935, EC 1.2.1.27). Catalysed by malonate-semialdehyde dehydrogenase (acetylating) / methylmalonate-semialdehyde dehydrogenase: WS57_03135, WS57_06885, WS57_08375, WS57_25390.
* (S)-Methylmalonate semialdehyde <=> Methylmalonate. (S)-Methylmalonate semialdehyde + NAD+ + H2O <=> Methylmalonate + NADH + H+ (R03869, EC 1.2.1.3). Catalysed by aldehyde dehydrogenase (NAD+): WS57_01120, WS57_03625, WS57_16830, WS57_16975, WS57_16995, WS57_17100, WS57_17605, WS57_19035, WS57_24950, WS57_27145, WS57_30830.
* (S)-Methylmalonate semialdehyde <=> L-3-Aminoisobutanoate. L-Alanine + (S)-Methylmalonate semialdehyde <=> Pyruvate + L-3-Aminoisobutanoate (R04187, EC 2.6.1.18). Catalysed by beta-alanine--pyruvate transaminase: WS57_06890.
* 2-Methylpropanoyl-CoA <=> [Dihydrolipoyllysine-residue (2-methylpropanoyl)transferase] S-(2-methylpropanoyl)dihydrolipoyllysine. 2-Methylpropanoyl-CoA + Enzyme N6-(dihydrolipoyl)lysine <=> CoA + [Dihydrolipoyllysine-residue (2-methylpropanoyl)transferase] S-(2-methylpropanoyl)dihydrolipoyllysine (R02662, EC 2.3.1.168). Catalysed by 2-oxoisovalerate dehydrogenase E2 component (dihydrolipoyl transacylase): WS57_16590.
* D-Phenylalanine <=> Phenylpyruvate. D-Phenylalanine + H2O + Quinone <=> Phenylpyruvate + Ammonia + Hydroquinone (R01374, EC 1.4.5.1). Catalysed by D-amino-acid dehydrogenase: WS57_19530, WS57_22870.
* Phenylpyruvate <=> 2-Hydroxyphenylacetate. Phenylpyruvate + Oxygen <=> 2-Hydroxyphenylacetate + CO2 (R01372, EC 1.13.11.27). Catalysed by 4-hydroxyphenylpyruvate dioxygenase: WS57_06555, WS57_14120.
* D-Phenylalanine <=> Phenylpyruvate. D-Phenylalanine + 2-Oxoglutarate <=> Phenylpyruvate + D-Glutamate (R01582, EC 2.6.1.21). Catalysed by D-alanine transaminase: WS57_33205.
* 2-Phenylacetamide <=> Phenylacetic acid. 2-Phenylacetamide + H2O <=> Phenylacetic acid + Ammonia (R02540, EC 3.5.1.4). Catalysed by amidase: WS57_04845, amiE (WS57_07450), WS57_10720, WS57_13915.
* Phenylacetic acid <=> Phenylacetaldehyde. Phenylacetaldehyde + NAD+ + H2O <=> Phenylacetic acid + NADH + H+ (R02536, EC 1.2.1.39). Catalysed by phenylacetaldehyde dehydrogenase: WS57_02740, WS57_04335, WS57_10405, WS57_14285, WS57_17655.
* Benzene-1,2,4-triol <=> 2-Maleylacetate. Benzene-1,2,4-triol + Oxygen <=> 2-Maleylacetate (R03891, EC 1.13.11.37). Catalysed by hydroxyquinol 1,2-dioxygenase: WS57_19045.
* Benzene-1,2,4-triol <=> 3-Hydroxy-cis,cis-muconate. Benzene-1,2,4-triol + Oxygen <=> 3-Hydroxy-cis,cis-muconate (R04061, EC 1.13.11.37). Catalysed by hydroxyquinol 1,2-dioxygenase: WS57_19045.
* 2,5-Dihydroxybenzoate <=> Maleylpyruvate. 2,5-Dihydroxybenzoate + Oxygen <=> Maleylpyruvate (R02656, EC 1.13.11.4). Catalysed by gentisate 1,2-dioxygenase: WS57_07675.
* 3-Fumarylpyruvate <=> Fumarate + Pyruvate. 3-Fumarylpyruvate + H2O <=> Fumarate + Pyruvate (R01085, EC 3.7.1.20). Catalysed by fumarylpyruvate hydrolase: WS57_05620, WS57_07670.
* L-Phenylalanine <=> N-Acetyl-L-phenylalanine. Acetyl-CoA + L-Phenylalanine <=> CoA + N-Acetyl-L-phenylalanine (R00693, EC 2.3.1.53). Catalysed by L-phenylalanine/L-methionine N-acetyltransferase: WS57_00810.
* L-Phenylalanine <=> 2-Phenylacetamide. L-Phenylalanine + Oxygen <=> 2-Phenylacetamide + CO2 (R00698, EC 1.11.1.21). Catalysed by catalase-peroxidase: WS57_21055.
* L-Phenylalanine <=> L-Tyrosine. Tetrahydrobiopterin + L-Phenylalanine + Oxygen <=> Dihydrobiopterin + L-Tyrosine + H2O (R01795, EC 1.14.16.1). Catalysed by phenylalanine-4-hydroxylase: WS57_13380.
* 4-Hydroxyphenylacetaldehyde <=> 4-Hydroxyphenylacetate. 4-Hydroxyphenylacetaldehyde + NAD+ + H2O <=> 4-Hydroxyphenylacetate + NADH + H+ (R02695, EC 1.2.1.39). Catalysed by phenylacetaldehyde dehydrogenase: WS57_02740, WS57_04335, WS57_10405, WS57_14285, WS57_17655.
* 4-Hydroxyphenylacetate <=> 3,4-Dihydroxyphenylacetate. 4-Hydroxyphenylacetate + Oxygen + NADH + H+ <=> 3,4-Dihydroxyphenylacetate + NAD+ + H2O (R02698, EC 1.14.14.9). Catalysed by 4-hydroxyphenylacetate 3-monooxygenase: WS57_10300; flavin reductase (NADH): WS57_10735, WS57_12535; anthranilate 3-monooxygenase (FAD) / 4-hydroxyphenylacetate 3-monooxygenase: WS57_14605.
* Mandelonitrile <=> Prunasin. Prunasin + H2O <=> Mandelonitrile + D-Glucose (R02558, EC 3.2.1.21). Catalysed by beta-glucosidase: WS57_07420, WS57_30810.
* Prunasin <=> Amygdalin. Prunasin + D-Glucose <=> Amygdalin + H2O (R02985, EC 3.2.1.21). Catalysed by beta-glucosidase: WS57_07420, WS57_30810.
* Quercetin <=> Isoquercitrin. Isoquercitrin + H2O <=> Quercetin + beta-D-Glucose (R13065, EC 3.2.1.21). Catalysed by beta-glucosidase: WS57_07420, WS57_30810.
* Feruloyl-CoA <=> 4-Hydroxy-3-methoxyphenyl-beta-hydroxypropanoyl-CoA. Feruloyl-CoA + H2O <=> 4-Hydroxy-3-methoxyphenyl-beta-hydroxypropanoyl-CoA (R05772, EC 4.1.2.61). Catalysed by feruloyl-CoA hydratase/lyase: WS57_00300.
* 4-Hydroxy-3-methoxyphenyl-beta-hydroxypropanoyl-CoA <=> 4-Hydroxy-3-methoxy-benzaldehyde. 4-Hydroxy-3-methoxyphenyl-beta-hydroxypropanoyl-CoA <=> 4-Hydroxy-3-methoxy-benzaldehyde + Acetyl-CoA (R05773, EC 4.1.2.61). Catalysed by feruloyl-CoA hydratase/lyase: WS57_00300.
* 4-Hydroxy-3-methoxy-benzaldehyde <=> Vanillate. 4-Hydroxy-3-methoxy-benzaldehyde + NAD+ + H2O <=> Vanillate + NADH + H+ (R05699, EC 1.2.1.67). Catalysed by vanillin dehydrogenase: WS57_00305.
* Ferulate <=> Feruloyl-CoA. Ferulate + CoA + ATP <=> Feruloyl-CoA + Products of ATP breakdown (R05744, EC 6.2.1.34). Catalysed by trans-feruloyl-CoA synthase: WS57_00310.
* 4-Coumaryl alcohol <=> p-Hydroxyphenyl lignin (R04007, EC 1.11.1.21). Catalysed by catalase-peroxidase: WS57_21055.
* Coniferyl alcohol <=> Guaiacyl lignin (R02596, EC 1.11.1.21). Catalysed by catalase-peroxidase: WS57_21055.
* Sinapyl alcohol <=> Syringyl lignin (R03919, EC 1.11.1.21). Catalysed by catalase-peroxidase: WS57_21055.
* Itaconate <=> Itaconyl-CoA. ATP + Itaconate + CoA <=> ADP + Orthophosphate + Itaconyl-CoA (R02404, EC 6.2.1.5). Catalysed by succinyl-CoA synthetase alpha subunit: WS57_32010; succinyl-CoA synthetase beta subunit: sucC.
* Itaconate <=> Itaconyl-CoA. Succinyl-CoA + Itaconate <=> Succinate + Itaconyl-CoA (R02407, EC 2.8.3.-). Catalysed by itaconate CoA-transferase: WS57_16950.
* Glycerone phosphate <=> Methylglyoxal. Glycerone phosphate <=> Methylglyoxal + Orthophosphate (R01016, EC 4.2.3.3). Catalysed by methylglyoxal synthase: WS57_30265.
* 2-Deoxy-5-keto-D-gluconic acid 6-phosphate <=> 2-Deoxy-5-keto-D-gluconic acid. 2-Deoxy-5-keto-D-gluconic acid + ATP <=> 2-Deoxy-5-keto-D-gluconic acid 6-phosphate + ADP (R05661, EC 2.7.1.92). Catalysed by 5-dehydro-2-deoxygluconokinase: WS57_25345.
* D-Ribulose 5-phosphate <=> D-Ribulose. ATP + D-Ribulose <=> ADP + D-Ribulose 5-phosphate (R01526, EC 2.7.1.16). Catalysed by ribulokinase: WS57_04135.
* GTP <=> Guanosine 3'-diphosphate 5'-triphosphate. ATP + GTP <=> AMP + Guanosine 3'-diphosphate 5'-triphosphate (R00429, EC 2.7.6.5). Catalysed by GTP pyrophosphokinase: WS57_25840; GTP diphosphokinase / guanosine-3',5'-bis(diphosphate) 3'-diphosphatase: WS57_19085, WS57_22535.
* Guanosine 3'-diphosphate 5'-triphosphate <=> Guanosine 3',5'-bis(diphosphate). Guanosine 3'-diphosphate 5'-triphosphate + H2O <=> Guanosine 3',5'-bis(diphosphate) + Orthophosphate (R03409, EC 3.6.1.11, 3.6.1.40). Catalysed by exopolyphosphatase / guanosine-5'-triphosphate,3'-diphosphate pyrophosphatase: WS57_24255.
* Guanosine 3',5'-bis(diphosphate) <=> GDP. Guanosine 3',5'-bis(diphosphate) + H2O <=> GDP + Diphosphate (R00336, EC 3.1.7.2). Catalysed by GTP diphosphokinase / guanosine-3',5'-bis(diphosphate) 3'-diphosphatase: WS57_19085, WS57_22535.
* GDP <=> GTP. GTP + Pyruvate <=> GDP + Phosphoenolpyruvate (R00430, EC 2.7.1.40). Catalysed by pyruvate kinase: WS57_02860, WS57_31910.
* Guanine <=> GMP. GMP + Diphosphate <=> Guanine + 5-Phospho-alpha-D-ribose 1-diphosphate (R01229, EC 2.4.2.8). Catalysed by hypoxanthine phosphoribosyltransferase: WS57_20400.
* Xanthine <=> Xanthosine 5'-phosphate. Xanthosine 5'-phosphate + Diphosphate <=> Xanthine + 5-Phospho-alpha-D-ribose 1-diphosphate (R02142, EC 2.4.2.8). Catalysed by hypoxanthine phosphoribosyltransferase: WS57_20400.
* Xanthosine 5'-phosphate <=> Xanthosine. Xanthosine 5'-phosphate + H2O <=> Xanthosine + Orthophosphate (R02719, EC 3.1.3.5). Catalysed by 5'/3'-nucleotidase: WS57_11800, WS57_27430.
* Xanthosine <=> Xanthine. Xanthosine + Orthophosphate <=> Xanthine + alpha-D-Ribose 1-phosphate (R02297, EC 2.4.2.1). Catalysed by purine/pyrimidine-nucleoside phosphorylase: WS57_05365.
* dGTP <=> dGMP. dGTP + H2O <=> dGMP + Diphosphate (R01855, EC 3.6.1.-). Catalysed by XTP/dITP diphosphohydrolase: WS57_22510.
* dGTP <=> Deoxyguanosine. dGTP + H2O <=> Deoxyguanosine + Triphosphate (R01856, EC 3.1.5.1). Catalysed by dGTPase: WS57_19470.
* Deoxyguanosine <=> dGMP. dGMP + H2O <=> Deoxyguanosine + Orthophosphate (R01968, EC 3.1.3.5). Catalysed by 5'/3'-nucleotidase: WS57_11800, WS57_27430.
* Dihydrofolate <=> Folate. Dihydrofolate + NAD+ <=> Folate + NADH + H+ (R02235, EC 1.5.1.3). Catalysed by dihydrofolate reductase: WS57_22960.
* Folate <=> Tetrahydrofolate. Tetrahydrofolate + 2 NAD+ <=> Folate + 2 NADH + 2 H+ (R00937, EC 1.5.1.3). Catalysed by dihydrofolate reductase: WS57_22960.
* Tetrahydrofolate <=> 10-Formyltetrahydrofolate. 10-Formyltetrahydrofolate + H2O <=> Formate + Tetrahydrofolate (R00944, EC 3.5.1.10). Catalysed by formyltetrahydrofolate deformylase: WS57_02655, purU (WS57_32660).
* Folinic acid <=> 5,10-Methenyltetrahydrofolate. ATP + Folinic acid + H+ <=> ADP + Orthophosphate + 5,10-Methenyltetrahydrofolate (R02301, EC 6.3.3.2). Catalysed by 5-formyltetrahydrofolate cyclo-ligase: WS57_33970.
* Tetrahydrofolate <=> 10-Formyltetrahydrofolate. L-Methionyl-tRNA + 10-Formyltetrahydrofolate <=> Tetrahydrofolate + N-Formylmethionyl-tRNA (R03940, EC 2.1.2.9). Catalysed by methionyl-tRNA formyltransferase: WS57_27620, WS57_34455.
* Tetrahydrofolate <=> 5,10-Methenyltetrahydrofolate. 5'-Phosphoribosylglycinamide + 5,10-Methenyltetrahydrofolate + H2O <=> 5'-Phosphoribosyl-N-formylglycinamide + Tetrahydrofolate (R04326, EC 2.1.2.2). Catalysed by phosphoribosylglycinamide formyltransferase 1: WS57_31340.
* Folate <=> Tetrahydrofolate. Tetrahydrofolate + 2 NADP+ <=> Folate + 2 NADPH + 2 H+ (R00940, EC 1.5.1.3). Catalysed by dihydrofolate reductase: WS57_22960.
* Dihydrofolate <=> Folate. Dihydrofolate + NADP+ <=> Folate + NADPH + H+ (R02236, EC 1.5.1.3). Catalysed by dihydrofolate reductase: WS57_22960.
* L-Methionine <=> Methanethiol. O-Acetyl-L-homoserine + Methanethiol <=> L-Methionine + Acetate (R00651, EC 2.5.1.49). Catalysed by O-acetylhomoserine (thiol)-lyase: WS57_10360.
* Methanethiol <=> Hydrogen sulfide. Methanethiol + Oxygen + H2O <=> Hydrogen sulfide + Formaldehyde + Hydrogen peroxide (R01851, EC 1.8.3.4). Catalysed by methanethiol oxidase: WS57_31645.
* Thiosulfate <=> Sulfite. Thiosulfate + Cyanide ion <=> Sulfite + Thiocyanate (R01931, EC 2.8.1.1). Catalysed by thiosulfate/3-mercaptopyruvate sulfurtransferase: WS57_09525.
* P1,P4-Bis(5'-adenosyl)tetraphosphate <=> ADP. P1,P4-Bis(5'-adenosyl)tetraphosphate + H2O <=> 2 ADP (R00125, EC 3.6.1.41). Catalysed by bis(5'-nucleosyl)-tetraphosphatase (symmetrical): WS57_21760.
* AMP <=> Adenine. AMP + H2O <=> Adenine + D-Ribose 5-phosphate (R00182, EC 3.2.2.4). Catalysed by AMP nucleosidase: WS57_09560.
* AMP <=> Adenosine. ATP + Adenosine <=> ADP + AMP (R00185, EC 2.7.1.20). Catalysed by adenosine kinase: WS57_20445.
* Adenosine <=> Adenine. Adenosine + Orthophosphate <=> Adenine + alpha-D-Ribose 1-phosphate (R01561, EC 2.4.2.1). Catalysed by purine-nucleoside/S-methyl-5'-thioadenosine phosphorylase / adenosine deaminase: WS57_27270; purine/pyrimidine-nucleoside phosphorylase: WS57_05365.
* AMP <=> Adenine. AMP + Diphosphate <=> Adenine + 5-Phospho-alpha-D-ribose 1-diphosphate (R00190, EC 2.4.2.7). Catalysed by adenine phosphoribosyltransferase: WS57_32675.
* 3',5'-Cyclic AMP <=> AMP. 3',5'-Cyclic AMP + H2O <=> AMP (R00191, EC 3.1.4.53). Catalysed by 3',5'-cyclic-AMP phosphodiesterase: WS57_23890.
* dATP <=> dADP. dATP + Pyruvate <=> dADP + Phosphoenolpyruvate (R01138, EC 2.7.1.40). Catalysed by pyruvate kinase: WS57_02860, WS57_31910.
* dADP <=> dAMP. ATP + dAMP <=> ADP + dADP (R01547, EC 2.7.4.3). Catalysed by adenylate kinase: WS57_31525.
* dAMP <=> Deoxyadenosine. dAMP + H2O <=> Deoxyadenosine + Orthophosphate (R02088, EC 3.1.3.5). Catalysed by 5'/3'-nucleotidase: WS57_11800, WS57_27430.
* Sulfite <=> Sulfate. Sulfite + Quinone + H2O <=> Sulfate + Hydroquinone (R11487, EC 1.8.5.6). Catalysed by sulfite dehydrogenase (quinone) subunit SoeA: WS57_08260; sulfite dehydrogenase (quinone) subunit SoeB: WS57_08255; sulfite dehydrogenase (quinone) subunit SoeC: WS57_08250.
* Dimethyl sulfone <=> Methanesulfonic acid. Dimethyl sulfone + 2 Reduced FMN + 2 Oxygen <=> Methanesulfonic acid + Formaldehyde + 2 FMN + 2 H2O (R10203, EC 1.14.14.35). Catalysed by dimethylsulfone monooxygenase: WS57_18435.
* Methanesulfonic acid <=> Sulfite. Methanesulfonic acid + Reduced FMN + Oxygen <=> FMN + Sulfite + H2O + Formaldehyde (R10206, EC 1.14.14.34, 1.14.14.5). Catalysed by FMN reductase: WS57_02030, WS57_18440; alkanesulfonate monooxygenase: WS57_06285, WS57_07130, WS57_11110, WS57_26330.
* L-Methionine <=> L-Methionine S-oxide. L-Methionine + Thioredoxin disulfide + H2O <=> L-Methionine S-oxide + Thioredoxin (R02025, EC 1.8.4.14). Catalysed by L-methionine (R)-S-oxide reductase: WS57_23335.
* Cob(I)yrinate a,c diamide <=> Adenosyl cobyrinate a,c diamide. Cob(I)yrinate a,c diamide + ATP <=> Adenosyl cobyrinate a,c diamide + Triphosphate (R05220, EC 2.5.1.17). Catalysed by cob(I)alamin adenosyltransferase: WS57_21100; cob(I)alamin adenosyltransferase: WS57_26745.
* 1-(5'-Phosphoribosyl)-5-amino-4-imidazolecarboxamide <=> 5-Amino-4-imidazolecarboxyamide. 1-(5'-Phosphoribosyl)-5-amino-4-imidazolecarboxamide + Diphosphate <=> 5-Amino-4-imidazolecarboxyamide + 5-Phospho-alpha-D-ribose 1-diphosphate (R04378, EC 2.4.2.7). Catalysed by adenine phosphoribosyltransferase: WS57_32675.
* Hypoxanthine <=> Adenine. Adenine + H2O <=> Hypoxanthine + Ammonia (R01244, EC 3.5.4.2). Catalysed by adenine deaminase: WS57_22650.
* IMP <=> Hypoxanthine. IMP + Diphosphate <=> Hypoxanthine + 5-Phospho-alpha-D-ribose 1-diphosphate (R01132, EC 2.4.2.8). Catalysed by hypoxanthine phosphoribosyltransferase: WS57_20400.
* Dimethylallyl diphosphate <=> tRNA containing 6-isopentenyladenosine. Dimethylallyl diphosphate + tRNA adenine <=> Diphosphate + tRNA containing 6-isopentenyladenosine (R01122, EC 2.5.1.75). Catalysed by tRNA dimethylallyltransferase: WS57_21245.
* 3-Methyl-2-oxobutanoic acid <=> L-Valine. L-Valine + Pyruvate <=> 3-Methyl-2-oxobutanoic acid + L-Alanine (R01215, EC 2.6.1.66). Catalysed by alanine-synthesizing transaminase: WS57_27590.
* 3-Methyl-2-oxobutanoic acid <=> [Dihydrolipoyllysine-residue (2-methylpropanoyl)transferase] S-(2-methylpropanoyl)dihydrolipoyllysine. 3-Methyl-2-oxobutanoic acid + Enzyme N6-(lipoyl)lysine <=> [Dihydrolipoyllysine-residue (2-methylpropanoyl)transferase] S-(2-methylpropanoyl)dihydrolipoyllysine + CO2 (R01701, EC 1.2.4.4). Catalysed by 2-oxoisovalerate dehydrogenase E1 component subunit alpha: WS57_16600; 2-oxoisovalerate dehydrogenase E1 component subunit beta: WS57_16595.
* 2-Oxobutanoate <=> 2-(alpha-Hydroxypropyl)thiamine diphosphate. 2-Oxobutanoate + Thiamin diphosphate <=> 2-(alpha-Hydroxypropyl)thiamine diphosphate + CO2 (R10996, EC 1.2.4.4). Catalysed by 2-oxoisovalerate dehydrogenase E1 component subunit alpha: WS57_16600; 2-oxoisovalerate dehydrogenase E1 component subunit beta: WS57_16595.
* 2-(alpha-Hydroxypropyl)thiamine diphosphate <=> Enzyme N6-(S-propyldihydrolipoyl)lysine. 2-(alpha-Hydroxypropyl)thiamine diphosphate + Enzyme N6-(lipoyl)lysine <=> Enzyme N6-(S-propyldihydrolipoyl)lysine + Thiamin diphosphate (R10997, EC 1.2.4.4). Catalysed by 2-oxoisovalerate dehydrogenase E1 component subunit alpha: WS57_16600; 2-oxoisovalerate dehydrogenase E1 component subunit beta: WS57_16595.
* (S)-3-Methyl-2-oxopentanoic acid <=> [Dihydrolipoyllysine-residue (2-methylpropanoyl)transferase] S-(2-methylbutanoyl)dihydrolipoyllysine. (S)-3-Methyl-2-oxopentanoic acid + Enzyme N6-(lipoyl)lysine <=> [Dihydrolipoyllysine-residue (2-methylpropanoyl)transferase] S-(2-methylbutanoyl)dihydrolipoyllysine + CO2 (R04225, EC 1.2.4.4). Catalysed by 2-oxoisovalerate dehydrogenase E1 component subunit alpha: WS57_16600; 2-oxoisovalerate dehydrogenase E1 component subunit beta: WS57_16595.
* (S)-2-Methylbutanoyl-CoA <=> [Dihydrolipoyllysine-residue (2-methylpropanoyl)transferase] S-(2-methylbutanoyl)dihydrolipoyllysine. (S)-2-Methylbutanoyl-CoA + Enzyme N6-(dihydrolipoyl)lysine <=> CoA + [Dihydrolipoyllysine-residue (2-methylpropanoyl)transferase] S-(2-methylbutanoyl)dihydrolipoyllysine (R03174, EC 2.3.1.168). Catalysed by 2-oxoisovalerate dehydrogenase E2 component (dihydrolipoyl transacylase): WS57_16590.
* alpha-D-Glucose <=> D-Fructose (R00878, EC 5.3.1.5). Catalysed by xylose isomerase: WS57_16540.
* D-Fructose <=> D-Fructose 6-phosphate. ATP + D-Fructose <=> ADP + D-Fructose 6-phosphate (R00760, EC 2.7.1.4). Catalysed by fructokinase: WS57_31765, WS57_33670.
* D-Fructose 1-phosphate <=> Glycerone phosphate. D-Fructose 1-phosphate <=> Glycerone phosphate + D-Glyceraldehyde (R02568, EC 4.1.2.13). Catalysed by fructose-bisphosphate aldolase, class II: WS57_31905.
* D-Mannose <=> D-Mannose 6-phosphate. Protein N(pi)-phospho-L-histidine + D-Mannose <=> Protein histidine + D-Mannose 6-phosphate (R02630, EC 2.7.1.191). Catalysed by mannose PTS system EIIA component: WS57_33065.
* alpha-D-Glucose <=> beta-D-Glucose (R01602, EC 5.1.3.3). Catalysed by aldose 1-epimerase: WS57_16550, WS57_20565.
* beta-D-Glucose <=> beta-D-Glucose 6-phosphate. ATP + beta-D-Glucose <=> ADP + beta-D-Glucose 6-phosphate (R01600, EC 2.7.1.2). Catalysed by glucokinase: WS57_22325.
* CTP <=> CMP. CTP + H2O <=> CMP + Diphosphate (R00515, EC 3.6.1.-). Catalysed by nucleoside triphosphate pyrophosphatase: WS57_30310.
* CMP <=> Cytidine. CMP + H2O <=> Cytidine + Orthophosphate (R00511, EC 3.1.3.5). Catalysed by 5'/3'-nucleotidase: WS57_11800, WS57_27430.
* Uracil <=> Cytosine. Cytosine + H2O <=> Uracil + Ammonia (R00974, EC 3.5.4.1). Catalysed by cytosine/creatinine deaminase: WS57_06825.
* Cytidine <=> Cytosine. Cytidine + Orthophosphate <=> Cytosine + alpha-D-Ribose 1-phosphate (R02296, EC 2.4.2.2). Catalysed by purine/pyrimidine-nucleoside phosphorylase: WS57_05365.
* CDP <=> CMP. ATP + CMP <=> ADP + CDP (R00512, EC 2.7.4.25). Catalysed by CMP/dCMP kinase: WS57_22780.
* dCTP <=> dUTP. dCTP + H2O <=> dUTP + Ammonia (R02325, EC 3.5.4.13). Catalysed by dCTP deaminase: dcd (WS57_30895).
* dUDP <=> dUMP. ATP + dUMP <=> ADP + dUDP (R02098, EC 2.7.4.9). Catalysed by dTMP kinase: tmk.
* D-Lysine <=> 6-Amino-2-oxohexanoate. D-Lysine + 2-Oxo acid <=> 6-Amino-2-oxohexanoate + D-Amino acid (R02851, EC 2.6.1.21). Catalysed by D-alanine transaminase: WS57_33205.
* L-Pipecolate <=> Delta1-Piperideine-2-carboxylate. L-Pipecolate + NAD+ <=> Delta1-Piperideine-2-carboxylate + NADH + H+ (R02201, EC 1.5.1.1). Catalysed by 1-piperideine-2-carboxylate/1-pyrroline-2-carboxylate reductase [NAD(P)H]: WS57_06730.
* L-Serine <=> D-Serine (R00589, EC 5.1.1.10). Catalysed by amino-acid racemase: WS57_29305.
* L-Serine <=> Dehydroalanine. L-Serine <=> Dehydroalanine + H2O (R00590, EC 4.3.1.17). Catalysed by L-serine dehydratase: WS57_02165, WS57_13670.
* L-Serine <=> 5,10-Methylenetetrahydromethanopterin. L-Serine + 5,6,7,8-Tetrahydromethanopterin <=> 5,10-Methylenetetrahydromethanopterin + Glycine + H2O (R09099, EC 2.1.2.1). Catalysed by glycine hydroxymethyltransferase: glyA.
* D-Glycerate <=> 2-Hydroxy-3-oxopropanoate. D-Glycerate + NAD+ <=> 2-Hydroxy-3-oxopropanoate + NADH + H+ (R01745, EC 1.1.1.60). Catalysed by 2-hydroxy-3-oxopropionate reductase: WS57_27715.
* D-Glycerate <=> 2-Hydroxy-3-oxopropanoate. D-Glycerate + NADP+ <=> 2-Hydroxy-3-oxopropanoate + NADPH + H+ (R01747, EC 1.1.1.60). Catalysed by 2-hydroxy-3-oxopropionate reductase: WS57_27715.
* N-Acetyl-D-glucosamine <=> N-Acetyl-alpha-D-glucosamine 1-phosphate. N-Acetyl-D-glucosamine + ATP <=> N-Acetyl-alpha-D-glucosamine 1-phosphate + ADP (R08968, EC 2.7.1.162, 2.7.1.-). Catalysed by N-acetylmuramate 1-kinase: WS57_32310.
* Chitobiose <=> N-Acetyl-D-glucosamine. Chitobiose + H2O <=> 2 N-Acetyl-D-glucosamine (R00022, EC 3.2.1.52). Catalysed by beta-N-acetylhexosaminidase: WS57_23250.
* Uroporphyrinogen I <=> Coproporphyrinogen I. Uroporphyrinogen I <=> Coproporphyrinogen I + 4 CO2 (R04972, EC 4.1.1.37). Catalysed by uroporphyrinogen decarboxylase: WS57_13530.
* Protoporphyrin <=> Magnesium protoporphyrin. ATP + Protoporphyrin + Magnesium cation + H2O <=> ADP + Orthophosphate + Magnesium protoporphyrin + 2 H+ (R03877, EC 6.6.1.1). Catalysed by magnesium chelatase subunit I: WS57_26770.
* Heme <=> Heme O. Heme + H2O + trans,trans-Farnesyl diphosphate <=> Heme O + Diphosphate (R07411, EC 2.5.1.141). Catalysed by heme o synthase: WS57_32940.
* Heme O <=> Heme A. Heme O + H2O + 2 Acceptor <=> Heme A + 2 Reduced acceptor (R07412, EC 1.17.99.9). Catalysed by heme a synthase: WS57_32945.
* L-Proline <=> 1-Pyrroline-2-carboxylate. L-Proline + NAD+ <=> 1-Pyrroline-2-carboxylate + NADH + H+ (R01246, EC 1.5.1.1). Catalysed by 1-piperideine-2-carboxylate/1-pyrroline-2-carboxylate reductase [NAD(P)H]: WS57_06730.
* L-Proline <=> 1-Pyrroline-2-carboxylate. L-Proline + NADP+ <=> 1-Pyrroline-2-carboxylate + NADPH + H+ (R01249, EC 1.5.1.1). Catalysed by 1-piperideine-2-carboxylate/1-pyrroline-2-carboxylate reductase [NAD(P)H]: WS57_06730.
* Hydroxyproline <=> L-1-Pyrroline-3-hydroxy-5-carboxylate. Hydroxyproline + NAD+ <=> L-1-Pyrroline-3-hydroxy-5-carboxylate + NADH + H+ (R03291, EC 1.5.1.2). Catalysed by pyrroline-5-carboxylate reductase: WS57_21070.
* Hydroxyproline <=> L-1-Pyrroline-3-hydroxy-5-carboxylate. Hydroxyproline + NADP+ <=> L-1-Pyrroline-3-hydroxy-5-carboxylate + NADPH + H+ (R03293, EC 1.5.1.2). Catalysed by pyrroline-5-carboxylate reductase: WS57_21070.
* L-Proline <=> D-Proline (R01255, EC 5.1.1.4). Catalysed by proline racemase: WS57_06720.
* alpha-D-Ribose 1-phosphate <=> D-Ribose 5-phosphate (R01057, EC 5.4.2.2). Catalysed by phosphomannomutase / phosphoglucomutase: WS57_16390, WS57_21875.
* UMP <=> UTP. UTP + H2O <=> UMP + Diphosphate (R00662, EC 3.6.1.-). Catalysed by nucleoside triphosphate pyrophosphatase: WS57_30310.
* UMP <=> Uridine. UMP + H2O <=> Uridine + Orthophosphate (R00963, EC 3.1.3.5). Catalysed by 5'/3'-nucleotidase: WS57_11800, WS57_27430.
* UMP <=> Uracil. UMP + Diphosphate <=> Uracil + 5-Phospho-alpha-D-ribose 1-diphosphate (R00966, EC 2.4.2.9). Catalysed by uracil phosphoribosyltransferase: WS57_30275; pyrimidine operon attenuation protein / uracil phosphoribosyltransferase: WS57_21740.
* Thiamin diphosphate <=> Thiamin monophosphate. Thiamin diphosphate + H2O <=> Thiamin monophosphate + Orthophosphate (R00615, EC 3.6.1.-). Catalysed by ribosome biogenesis GTPase / thiamine phosphate phosphatase: WS57_22930.
* Thiamin diphosphate <=> Thiamin triphosphate. Thiamin diphosphate + ADP <=> Thiamin triphosphate + AMP (R11319, EC 2.7.4.3). Catalysed by adenylate kinase: WS57_31525.
* 1-Phosphatidyl-D-myo-inositol <=> Inositol 1-phosphate. 1-Phosphatidyl-D-myo-inositol + H2O <=> Inositol 1-phosphate + 1,2-Diacyl-sn-glycerol (R03332, EC 3.1.4.3). Catalysed by phospholipase C: WS57_00805, WS57_06020, WS57_06785, WS57_23415, WS57_33580, WS57_34585.
* Inositol 1-phosphate <=> myo-Inositol. Inositol 1-phosphate + H2O <=> myo-Inositol + Orthophosphate (R01185, EC 3.1.3.25). Catalysed by myo-inositol-1(or 4)-monophosphatase: WS57_29025.
* myo-Inositol <=> 2,4,6/3,5-Pentahydroxycyclohexanone. myo-Inositol + NAD+ <=> 2,4,6/3,5-Pentahydroxycyclohexanone + NADH + H+ (R01183, EC 1.1.1.18). Catalysed by myo-inositol 2-dehydrogenase / D-chiro-inositol 1-dehydrogenase: WS57_25370.

Name of this pathway: Metabolic pathways - Burkholderia pseudomultivorans
KEGG pathway bpsl01100
